Pantothenate and CoA biosynthesis in an organism or community that the file does not name
Subsystem of iMF217_v2 (mfondi/CDKL5_recombinant_production), a genome-scale metabolic model of an organism or community that the file does not name. It holds 12 reactions and 12 genes.
The model file names no subsystems; reactions are grouped by the subsystem or pathway that their identifiers have in BiGG, VMH, KEGG or MetaCyc, so a group may be only a fragment of its pathway.

reaction | equation | compartment | EC | gene rule | PMID
rxn02186: 2,3-Dihydroxy-3-methylbutanoate:NADP+ oxidoreductase (isomerizing) | NADPH + H+ + ALCTT <=> NADP + 2,3-Dihydroxy-isovalerate | cytosol | 1.1.1.86 | PSHA_RS04145 | -
rxn00898: 2,3-Dihydroxy-3-methylbutanoate hydro-lyase | 2,3-Dihydroxy-isovalerate => H2O + 3-Methyl-2-oxobutanoate | cytosol | 4.2.1.9 | PSHA_RS13610 or PSHA_RS15485 | -
rxn00912: 5,10-Methylenetetrahydrofolate:3-methyl-2-oxobutanoate | H2O + 3-Methyl-2-oxobutanoate + 5-10-Methylenetetrahydrofolate <=> Tetrahydrofolate + 2-Dehydropantoate | cytosol | 2.1.2.11 | PSHA_RS02955 | -
rxn01790: (R)-Pantoate:NADP+ 2-oxidoreductase | NADP + Pantoate <=> NADPH + H+ + 2-Dehydropantoate | cytosol | 1.1.1.169 | PSHA_RS11240 or PSHA_RS04145 | -
rxn06022: [Acyl-carrier-protein] 4'-pantetheine-phosphohydrolase | H2O + ACP <=> Phosphopantetheine + apo-ACP | cytosol | 3.1.4.14 | PSHA_RS12155 | -
rxn02175: ATP:pantetheine-4'-phosphate adenylyltransferase | ATP + Phosphopantetheine <=> PPi + Dephospho-CoA | cytosol | 2.7.7.3 | PSHA_RS11255 | -
rxn00100: ATP:dephospho-CoA 3'-phosphotransferase | ATP + Dephospho-CoA => ADP + CoA | cytosol | 2.7.1.24 | PSHA_RS01880 | -
rxn12510: ATP:pantothenate 4'-phosphotransferase | ATP + PAN <=> ADP + 4-phosphopantothenate | cytosol | 2.7.1.33 | PSHA_RS14305 | -
rxn09177: phosphopantothenate-cysteine ligase | CTP + L-Cysteine + 4-phosphopantothenate => PPi + CMP + (R)-4'-Phosphopantothenoyl-L-cysteine | cytosol | 6.3.2.5 | PSHA_RS13010 | -
rxn02341: N-[(R)-4'-Phosphopantothenoyl]-L-cysteine carboxy-lyase | H+ + (R)-4'-Phosphopantothenoyl-L-cysteine => CO2 + Phosphopantetheine | cytosol | 4.1.1.36 | PSHA_RS13010 | -
rxn12512: (R)-4'-Phosphopantothenate:L-cysteine ligase | ATP + L-Cysteine + 4-phosphopantothenate => PPi + AMP + (R)-4'-Phosphopantothenoyl-L-cysteine | cytosol | 6.3.2.5, 6.3.2.51 | PSHA_RS13010 | -
rxn00003: 2-Acetolactate pyruvate-lyase (carboxylating) | CO2 + ALCTT <=> 2 Pyruvate + H+ | cytosol | 2.2.1.6 | PSHA_RS17075 and PSHA_RS17070 | -